Organism: Homo sapiens
Category: Metabolic

Description:
A triglyceride (TG, triacylglycerol, TAG, or triacylglyceride) is an ester derived from glycerol and three fatty acids. Triglycerides are the main constituents of body fat in humans and other animals, as well as vegetable fat. They are also present in the blood to enable the bidirectional transference of adipose fat and blood glucose from the liver, and are a major component of human skin oils. (Wikipedia) De novo biosynthesis of triglycerides is also known as the phosphatidic acid pathway, and it is mainly associated with the liver and adipose tissue. All membrane-localized enzymes are coloured dark green in the image. First, dihydroxyacetone phosphate (or glycerone phosphate) from glycolysis is used by the cytosolic enzyme glycerol-3-phosphate dehydrogenase [NAD(+)] to synthesize sn-glycerol 3-phosphate. Second, the mitochondrial outer membrane enzyme glycerol-3-phosphate acyltransferase esterifies an acyl-group to the sn-1 position of sn-glycerol 3-phosphate to form 1-acyl-sn-glycerol 3-phosphate (lysophosphatidic acid or LPA). The next three steps are localized to the endoplasmic reticulum membrane. The enzyme 1-acyl-sn-glycerol-3-phosphate acyltransferase converts LPA into phosphatidic acid (1,2-diacyl-sn-glycerol 3-phosphate) by esterifying an acyl-group to the sn-2 position of the glycerol backbone. Next, magnesium-dependent phosphatidate phosphatase catalyzes the conversion of phosphatidic acid into diacylglycerol. Last, the enzyme diacylglycerol O-acyltransferase synthesizes triacylglycerol from diacylglycerol and a fatty acyl-CoA.

Reactions:
1. NADH + Dihydroxyacetone phosphate + Hydrogen Ion => NAD + Glycerol 3-phosphate; enzyme: Glycerol-3-phosphate dehydrogenase [NAD(+)], cytoplasmic (GPD1)
2. Pentadecanoyl-CoA + Glycerol 3-phosphate => Coenzyme A + LPA(15:0/0:0); enzyme: Glycerol-3-phosphate acyltransferase 1, mitochondrial (GPAM)
3. Pentadecanoyl-CoA + LPA(15:0/0:0) => Coenzyme A + PA(15:0/15:0); enzyme: 1-acyl-sn-glycerol-3-phosphate acyltransferase alpha (AGPAT1)
4. Water + PA(15:0/15:0) => Phosphate + DG(15:0/15:0/0:0); enzyme: Phosphatidate phosphatase LPIN1 (LPIN1)
5. DG(15:0/15:0/0:0) + Stearidonoyl-CoA => Coenzyme A + TG(15:0/15:0/18:4(6Z,9Z,12Z,15Z)); enzyme: Diacylglycerol O-acyltransferase 1 (DGAT1)

Linked pathways:
Glycolysis via Dihydroxyacetone phosphate

Proteins:
Glycerol-3-phosphate acyltransferase 1, mitochondrial (GPAM, Q9HCL2); Glycerol-3-phosphate dehydrogenase [NAD(+)], cytoplasmic (GPD1, P21695); 1-acyl-sn-glycerol-3-phosphate acyltransferase alpha (AGPAT1, Q99943); Diacylglycerol O-acyltransferase 1 (DGAT1, O75907); Phosphatidate phosphatase LPIN1 (LPIN1, Q14693)

Metabolites:
Coenzyme A; DG(15:0/15:0/0:0); Dihydroxyacetone phosphate; Glycerol 3-phosphate; Hydrogen Ion; LPA(15:0/0:0); NAD; NADH; PA(15:0/15:0); Pentadecanoyl-CoA; Phosphate; Stearidonoyl-CoA; TG(15:0/15:0/18:4(6Z,9Z,12Z,15Z)); Water

References:
PMID 18238778, PMID 21873652, PMID 16214399, PMID 8944226, PMID 24549054, PMID 7772607, PMID 14702039, PMID 17974005

Pathway: De Novo Triacylglycerol Biosynthesis TG(15:0/15:0/18:4(6Z,9Z,12Z,15Z)) (SMP0016970, PW017845)